GCA_036503815.1 (dienerlab/2026_strain_course): S-methyl-5'-thioadenosine degradation I
Organism: an organism or community that the file does not name
4 reactions and 1 gene.

- H2O + S-Adenosyl-homocysteine <=> Adenine + S-Ribosylhomocysteine in the cytosol. S-Adenosyl-L-homocysteine homocysteinylribohydrolase (EC 3.2.2.9), encoded by AP027764_1_3657.
- H2O + 5-Methylthioadenosine <=> Adenine + 5-Methylthio-D-ribose in the cytosol. Methylthioadenosine methylthioribohydrolase (EC 3.2.2.9), encoded by AP027764_1_3657.
- H2O + 5'-Deoxyadenosine <=> Adenine + 5'-deoxyribose in the cytosol. 5'-deoxyadenosine nuclosidase (EC 3.2.2.9), encoded by AP027764_1_3657.
- H2O + 5'-Deoxyadenosine <=> Adenine + 5-Deoxy-D-ribose in the cytosol. 5'-deoxyadenosine nuclosidase (EC 3.2.2.9), encoded by AP027764_1_3657.